Propanoate metabolism in Variovorax paradoxus EPS
Subsystem of KBase model GCF_000184745.1, a genome-scale metabolic model of Variovorax paradoxus EPS. It holds 9 reactions and 9 genes.
The model file names no subsystems; reactions are grouped by the subsystem or pathway that their identifiers have in BiGG, VMH, KEGG or MetaCyc, so a group may be only a fragment of its pathway.

1. 2-Methyl-3-oxopropanoate:NAD+ oxidoreductase (CoA-propanoylating), EC 1.2.1.27
   NAD + CoA + 3-Oxo-2-methylpropanoate <=> NADH + CO2 + Propionyl-CoA  (cytosol)
   Genes: VARPA_RS11960 and VARPA_RS01565 and VARPA_RS08740

2. propanoyl-CoA:oxaloacetate C-propanoyltransferase (thioester-hydrolysing, 1-carboxyethyl-forming), EC 2.3.3.5, 4.1.3.31
   H2O + Oxaloacetate + Propionyl-CoA => CoA + H+ + 2-Methylcitrate  (cytosol)
   Genes: VARPA_RS18195

3. 2-Hydroxybutane-1,2,3-tricarboxylate hydro-lyase, EC 4.2.1.79
   2-Methylcitrate <=> H2O + cis-2-Methylaconitate  (cytosol)
   Genes: VARPA_RS18190

4. propanoyl-CoA:phosphate propanoyltransferase, EC 2.3.1.-, 2.3.1.222, 2.3.1.8
   Phosphate + Propionyl-CoA <=> CoA + Propionyl phosphate  (cytosol)
   Genes: VARPA_RS21875

5. ATP:propanoate phosphotransferase, EC 2.7.2.1, 2.7.2.15
   ATP + Propionate <=> ADP + Propionyl phosphate  (cytosol)
   Genes: VARPA_RS21985

6. Propanoate:CoA ligase (ADP-forming), EC 6.2.1.13
   ATP + CoA + Propionate <=> ADP + Phosphate + Propionyl-CoA  (cytosol)
   Genes: VARPA_RS16995 and VARPA_RS18565

7. ATP:propanoate adenylyltransferase, EC 6.2.1.1, 6.2.1.17
   PPi + Propionyladenylate => ATP + Propionate  (cytosol)
   Genes: VARPA_RS16995

8. Propionyladenylate:CoA propionyltransferase, EC 6.2.1.1, 6.2.1.17
   CoA + Propionyladenylate => AMP + H+ + Propionyl-CoA  (cytosol)
   Genes: VARPA_RS16995

9. propanoyl-CoA:formate C-propanoyltransferase, EC 2.3.1.-, 2.3.1.54
   CoA + 2-Oxobutyrate => Formate + Propionyl-CoA  (cytosol)